One subsystem of Path2Models BMID000000140231, a genome-scale metabolic model of Mycoplasma hyopneumoniae (strain 7448): 13 reactions and 23 genes.
The model assigns no subsystems; reactions are grouped by the KEGG pathway of their KEGG reaction, so a group may be only a fragment of its pathway. Arrows are two-way because the pipeline did not curate directions.

reaction | equation | compartment | EC | gene rule | PMID
D-fructose-1,6-bisphosphate D-glyceraldehyde-3-phosphate-lyase (glycerone-phosphate-forming) | D-fructofuranose 1,6-bisphosphate(4-) <=> D-glyceraldehyde 3-phosphate + glycerone phosphate | intracellular | 4.1.2.13 | MHP7448_0014 or MHP7448_0573 or MetaCyc_GHZR_14_MONOMER or MetaCyc_GHZR_594_MONOMER | -
2-Phospho-D-glycerate 2,3-phosphomutase | 3-phospho-D-glycerate <=> 2-phospho-D-glycerate | intracellular | 5.4.2.1, 5.4.2.4 | MHP7448_0595 or MetaCyc_GHZR_616_MONOMER | -
2-phospho-D-glycerate hydro-lyase (phosphoenolpyruvate-forming) | H2O + phosphoenolpyruvate <=> 2-phospho-D-glycerate | intracellular | 4.2.1.11 | MHP7448_0250 or MetaCyc_GHZR_263_MONOMER | -
ATP:D-fructose-6-phosphate 1-phosphotransferase | H(+) + D-fructofuranose 1,6-bisphosphate(4-) + ADP <=> ATP + beta-D-fructofuranose 6-phosphate(2-) | intracellular | 2.7.1.11 | MHP7448_0111 or MetaCyc_GHZR_121_MONOMER | -
D-Fructose-1,6-bisphosphate 1-phosphohydrolase | H2O + D-fructofuranose 1,6-bisphosphate(4-) <=> beta-D-fructofuranose 6-phosphate(2-) + phosphate | intracellular | 3.1.3.11 | MHP7448_0111 | -
acetyl-CoA:phosphate acetyltransferase | CoA + acetyl phosphate(2-) <=> acetyl-CoA(4-) + phosphate | intracellular | 2.3.1.8 | MHP7448_0509 or MetaCyc_GHZR_530_MONOMER | -
pyruvate:ferredoxin 2-oxidoreductase (CoA-acetylating) | H(+) + CO(2) + reduced ferredoxin + acetyl-CoA(4-) <=> CoA + oxidized ferredoxin + pyruvate | intracellular | 1.2.7.-, 1.2.7.1 | MHP7448_0115 or MHP7448_0116 or MHP7448_0506 or MHP7448_0507 or MHP7448_0571 | -
ATP:pyruvate,water phosphotransferase | H2O + pyruvate + ATP <=> 2 H(+) + AMP + phosphoenolpyruvate + phosphate | intracellular | 2.7.9.2 | MHP7448_0126 | -
ATP:acetate phosphotransferase | acetyl phosphate(2-) + ADP <=> acetate + ATP | intracellular | 2.7.2.1, 2.7.2.15 | MHP7448_0508 or MetaCyc_GHZR_529_MONOMER | -
(S)-malate:NAD+ oxidoreductase | H(+) + NADH(2-) + oxaloacetate <=> NAD(+) + (S)-malate | intracellular | 1.1.1.299, 1.1.1.37, 1.1.1.38 | MetaCyc_GHZR_150_MONOMER | -
5,10-Methylenetetrahydrofolate:glycine hydroxymethyltransferase | (6R)-5,10-methylenetetrahydrofolate + H2O + glycine <=> L-serine + (6S)-5,6,7,8-tetrahydrofolate | intracellular | 2.1.2.1 | MHP7448_0224 or MetaCyc_GHZR_238_MONOMER | -
5,10-methylenetetrahydromethanopterin:glycine hydroxymethyltransferase | H2O + glycine + 5,10-methylenetetrahydromethanopterin(3-) <=> L-serine + 5,6,7,8-tetrahydromethanopterin(3-) | intracellular | 2.1.2.-, 2.1.2.1 | MHP7448_0224 | -
L-Serine:glyoxylate aminotransferase | L-serine + glyoxylate <=> glycine + 3-hydroxypyruvate | intracellular | 2.6.1.45 | MHP7448_0224 | -

Genes: MHP7448_0014, MHP7448_0573, MetaCyc_GHZR_14_MONOMER, MetaCyc_GHZR_594_MONOMER, MHP7448_0250, MetaCyc_GHZR_263_MONOMER, MHP7448_0595, MetaCyc_GHZR_616_MONOMER, MHP7448_0111, MetaCyc_GHZR_121_MONOMER, MHP7448_0224, MetaCyc_GHZR_238_MONOMER, MHP7448_0509, MetaCyc_GHZR_530_MONOMER, MHP7448_0508, MetaCyc_GHZR_529_MONOMER, MHP7448_0115, MHP7448_0116, MHP7448_0506, MHP7448_0507, MHP7448_0571, MHP7448_0126, MetaCyc_GHZR_150_MONOMER

Subsystem: Methane metabolism